AGORA2 Escherichia coli O104 H4 str 11 03439: Zeatin biosynthesis
Organism: Escherichia coli O104 H4 str 11 03439
3 reactions and 4 genes.

1. 2-Isopentenyl-diphosphate:ATP delta2-isopentenyltransferase (2IPDPIPT)
   ATP + Dimethylallyl diphosphate + H+ <-> Isopentenyladenosine-5-triphosphate + Diphosphate  (cytosol)
   Genes: BAE62_RS01770 or WP_000764731.1 or WP_000259029.1

2. O-Acetyl-L-serine acetate-lyase (adding N6-substituted adenine) (ASAL)
   O-Acetyl-L-serine + trans-Zeatin <-> Acetate + H+ + Lupinate  (cytosol)
   Genes: WP_001082240.1

3. 2-Isopentenyl-diphosphate:ADP delta2-isopentenyltransferase (IPDPIPT)
   ADP + Dimethylallyl diphosphate + H+ <-> Isopnetenyladenosine-5-diphosphate + Diphosphate  (cytosol)
   Genes: WP_000259029.1 or WP_000764731.1 or BAE62_RS01770